Pathway: Biosynthesis of secondary metabolites - Pseudonocardia broussonetiae (part 3 of 3)
KEGG pathway pbro01110
Organism: Pseudonocardia broussonetiae (Prokaryotes > Bacteria > Actinomycetota > Pseudonocardia)
Projected from a reference pathway through KEGG orthologs, so not all of it need apply to this organism.

Further reactions:
sn-Glycerol 3-phosphate <=> Glycerone phosphate. sn-Glycerol 3-phosphate + NADP+ <=> Glycerone phosphate + NADPH + H+ (R00844, EC 1.1.1.94). Catalysed by glycerol-3-phosphate dehydrogenase (NAD(P)+): HOP40_15260.
sn-Glycerol 3-phosphate <=> Glycerone phosphate. sn-Glycerol 3-phosphate + FAD <=> Glycerone phosphate + FADH2 (R00848, EC 1.1.5.3). Catalysed by glycerol-3-phosphate dehydrogenase: HOP40_00735.
sn-Glycerol 3-phosphate <=> 1-Acyl-sn-glycerol 3-phosphate. sn-Glycerol 3-phosphate + Acyl-CoA <=> 1-Acyl-sn-glycerol 3-phosphate + CoA (R00851, EC 2.3.1.15). Catalysed by glycerol-3-phosphate O-acyltransferase: HOP40_23060.
D-Ribulose 5-phosphate <=> D-Xylulose 5-phosphate (R01529, EC 5.1.3.1). Catalysed by ribulose-phosphate 3-epimerase: rpe (HOP40_24075).
2-Polyprenyl-6-methoxy-1,4-benzoquinone <=> 2-Polyprenyl-3-methyl-6-methoxy-1,4-benzoquinone. 2-Polyprenyl-6-methoxy-1,4-benzoquinone + S-Adenosyl-L-methionine <=> 2-Polyprenyl-3-methyl-6-methoxy-1,4-benzoquinone + S-Adenosyl-L-homocysteine (R08774). Catalysed by demethylmenaquinone methyltransferase / 2-methoxy-6-polyprenyl-1,4-benzoquinol methylase: HOP40_11565.
D-Fructose 6-phosphate <=> D-Fructose 1,6-bisphosphate. ATP + D-Fructose 6-phosphate <=> ADP + D-Fructose 1,6-bisphosphate (R00756, EC 2.7.1.11). Catalysed by 6-phosphofructokinase 1: HOP40_01425; ATP-dependent phosphofructokinase / diphosphate-dependent phosphofructokinase: HOP40_14020.
D-Fructose 1,6-bisphosphate <=> Glycerone phosphate + D-Glyceraldehyde 3-phosphate (R01068, EC 4.1.2.13). Catalysed by fructose-bisphosphate aldolase, class II: fbaA (HOP40_08935).
D-Glyceraldehyde 3-phosphate <=> Glycerone phosphate (R01015, EC 5.3.1.1). Catalysed by triosephosphate isomerase (TIM): HOP40_24160.
D-Glyceraldehyde 3-phosphate <=> 3-Phospho-D-glyceroyl phosphate. D-Glyceraldehyde 3-phosphate + Orthophosphate + NAD+ <=> 3-Phospho-D-glyceroyl phosphate + NADH + H+ (R01061, EC 1.2.1.12). Catalysed by glyceraldehyde 3-phosphate dehydrogenase (phosphorylating): gap (HOP40_24150).
D-Glyceraldehyde 3-phosphate + D-Fructose 6-phosphate <=> D-Erythrose 4-phosphate + D-Xylulose 5-phosphate. D-Fructose 6-phosphate + D-Glyceraldehyde 3-phosphate <=> D-Erythrose 4-phosphate + D-Xylulose 5-phosphate (R01067, EC 2.2.1.1). Catalysed by transketolase: HOP40_24245.
D-Glyceraldehyde 3-phosphate + Sedoheptulose 7-phosphate <=> D-Xylulose 5-phosphate + D-Ribose 5-phosphate. Sedoheptulose 7-phosphate + D-Glyceraldehyde 3-phosphate <=> D-Ribose 5-phosphate + D-Xylulose 5-phosphate (R01641, EC 2.2.1.1). Catalysed by transketolase: HOP40_24245.
D-Ribose 5-phosphate <=> 5-Phospho-alpha-D-ribose 1-diphosphate. ATP + D-Ribose 5-phosphate <=> AMP + 5-Phospho-alpha-D-ribose 1-diphosphate (R01049, EC 2.7.6.1). Catalysed by ribose-phosphate pyrophosphokinase: HOP40_03810, HOP40_27470.
D-Ribose 5-phosphate <=> D-Ribulose 5-phosphate (R01056, EC 5.3.1.6). Catalysed by ribose 5-phosphate isomerase B: HOP40_15810.
D-Glyceraldehyde 3-phosphate + Sedoheptulose 7-phosphate <=> D-Erythrose 4-phosphate + D-Fructose 6-phosphate. Sedoheptulose 7-phosphate + D-Glyceraldehyde 3-phosphate <=> D-Erythrose 4-phosphate + D-Fructose 6-phosphate (R08575, EC 2.2.1.2). Catalysed by transaldolase: tal (HOP40_24240).
D-Fructose 6-phosphate <=> D-Fructose 1,6-bisphosphate. D-Fructose 1,6-bisphosphate + H2O <=> D-Fructose 6-phosphate + Orthophosphate (R00762, EC 3.1.3.11). Catalysed by fructose-1,6-bisphosphatase II: glpX (HOP40_03425).
D-Fructose 6-phosphate <=> D-Fructose 1,6-bisphosphate. Diphosphate + D-Fructose 6-phosphate <=> Orthophosphate + D-Fructose 1,6-bisphosphate (R00764, EC 2.7.1.90). Catalysed by ATP-dependent phosphofructokinase / diphosphate-dependent phosphofructokinase: HOP40_14020.
D-Mannose 1-phosphate <=> NDP-D-mannose (R11429). Catalysed by NDP-mannose synthase: HOP40_15605.
L-2-Aminoadipate <=> 2-Oxoadipate. L-2-Aminoadipate + 2-Oxoglutarate <=> 2-Oxoadipate + L-Glutamate (R01939, EC 2.6.1.39). Catalysed by 2-aminoadipate transaminase: HOP40_08000, HOP40_23790.
2-Oxoadipate <=> Glutaryl-CoA. 2-Oxoadipate + CoA + NAD+ <=> Glutaryl-CoA + CO2 + NADH + H+ (R01933, EC 1.2.1.-). Catalysed by dihydrolipoyl dehydrogenase: lpdA.
Glutaryl-CoA <=> Crotonoyl-CoA. Glutaryl-CoA + Electron-transferring flavoprotein <=> Crotonoyl-CoA + Reduced electron-transferring flavoprotein + CO2 (R02488, EC 1.3.8.6). Catalysed by glutaryl-CoA dehydrogenase: HOP40_05175, HOP40_25540, HOP40_27465.
Indole <=> L-Tryptophan. L-Serine + Indole <=> L-Tryptophan + H2O (R00674, EC 4.2.1.20). Catalysed by tryptophan synthase alpha chain: HOP40_30095; tryptophan synthase beta chain: trpB; tryptophan synthase beta chain: trpB, HOP40_24185.
Urea-1-carboxylate <=> CO2. Urea-1-carboxylate + H2O <=> 2 CO2 + 2 Ammonia (R00005, EC 3.5.1.54). Catalysed by allophanate hydrolase: atzF (HOP40_02350).
L-Arginine <=> L-Citrulline. L-Arginine + H2O <=> L-Citrulline + Ammonia (R00552, EC 3.5.3.6). Catalysed by arginine deiminase: HOP40_23820.
Agmatine <=> Putrescine. Agmatine + H2O <=> Putrescine + Urea (R01157, EC 3.5.3.11). Catalysed by agmatinase: speB (HOP40_04775).
Propanoyl-CoA <=> (S)-Methylmalonyl-CoA. ATP + Propanoyl-CoA + HCO3- <=> ADP + Orthophosphate + (S)-Methylmalonyl-CoA (R01859, EC 6.4.1.3). Catalysed by acetyl-CoA/propionyl-CoA/long-chain acyl-CoA carboxylase, biotin carboxylase, biotin carboxyl carrier protein: HOP40_05955, HOP40_12970; propionyl-CoA/long-chain acyl-CoA carboxylase carboxyl transferase subunit: HOP40_13040; acyl-CoA carboxylase epsilon subunit: HOP40_13035.
Prephenate <=> 3-(4-Hydroxyphenyl)pyruvate. Prephenate + NAD+ <=> 3-(4-Hydroxyphenyl)pyruvate + CO2 + NADH + H+ (R01728, EC 1.3.1.12). Catalysed by prephenate dehydrogenase: HOP40_06340.
Isocitrate <=> Oxalosuccinate. Isocitrate + NADP+ <=> Oxalosuccinate + NADPH + H+ (R01899, EC 1.1.1.42). Catalysed by isocitrate dehydrogenase: HOP40_12705.
Oxalosuccinate <=> 2-Oxoglutarate. Oxalosuccinate <=> 2-Oxoglutarate + CO2 (R00268, EC 1.1.1.42). Catalysed by isocitrate dehydrogenase: HOP40_12705.
(S)-Malate <=> Fumarate. (S)-Malate <=> Fumarate + H2O (R01082, EC 4.2.1.2). Catalysed by fumarate hydratase, class I: HOP40_31630; fumarate hydratase, class II: HOP40_03435, HOP40_26545.
D-Glucose 1-phosphate <=> alpha-D-Glucose 6-phosphate (R00959, EC 5.4.2.2). Catalysed by phosphoglucomutase: HOP40_31975.
alpha-D-Glucose 6-phosphate <=> beta-D-Glucose 6-phosphate (R02739, EC 5.3.1.9). Catalysed by glucose-6-phosphate isomerase: pgi (HOP40_19040), HOP40_24235.
beta-D-Glucose 6-phosphate <=> D-Glucono-1,5-lactone 6-phosphate. beta-D-Glucose 6-phosphate + NADP+ <=> D-Glucono-1,5-lactone 6-phosphate + NADPH + H+ (R02736, EC 1.1.1.363, 1.1.1.49). Catalysed by glucose-6-phosphate 1-dehydrogenase: zwf (HOP40_03920), HOP40_24230.
D-Glucono-1,5-lactone 6-phosphate <=> 6-Phospho-D-gluconate. D-Glucono-1,5-lactone 6-phosphate + H2O <=> 6-Phospho-D-gluconate (R02035, EC 3.1.1.31). Catalysed by 6-phosphogluconolactonase: pgl (HOP40_24220).
6-Phospho-D-gluconate <=> D-Ribulose 5-phosphate. 6-Phospho-D-gluconate + NADP+ <=> D-Ribulose 5-phosphate + CO2 + NADPH + H+ (R01528, EC 1.1.1.44). Catalysed by 6-phosphogluconate dehydrogenase: gndA (HOP40_00755), gnd (HOP40_07940).
6-Phospho-D-gluconate <=> D-Ribulose 5-phosphate. 6-Phospho-D-gluconate + NAD+ <=> D-Ribulose 5-phosphate + CO2 + NADH + H+ (R10221, EC 1.1.1.343). Catalysed by 6-phosphogluconate dehydrogenase: gndA, gnd.
beta-D-Glucose 6-phosphate <=> D-Glucono-1,5-lactone 6-phosphate. beta-D-Glucose 6-phosphate + NAD+ <=> D-Glucono-1,5-lactone 6-phosphate + NADH + H+ (R10907, EC 1.1.1.363). Catalysed by glucose-6-phosphate 1-dehydrogenase: zwf, HOP40_24230.
alpha-D-Glucose 6-phosphate <=> beta-D-Fructose 6-phosphate (R02740, EC 5.3.1.9). Catalysed by glucose-6-phosphate isomerase: pgi, HOP40_24235.
alpha-D-Glucose 6-phosphate <=> D-Fructose 6-phosphate (R13199, EC 5.3.1.9). Catalysed by glucose-6-phosphate isomerase: pgi, HOP40_24235.
D-Glucose 1-phosphate <=> D-Glucose 6-phosphate (R08639, EC 5.4.2.2). Catalysed by phosphoglucomutase: HOP40_31975.
D-Glucose 6-phosphate <=> D-Glucose. ATP + D-Glucose <=> ADP + D-Glucose 6-phosphate (R00299, EC 2.7.1.2). Catalysed by glucokinase: HOP40_30535, HOP40_33500.
D-Glucono-1,5-lactone <=> D-Gluconic acid. D-Glucono-1,5-lactone + H2O <=> D-Gluconic acid (R01519, EC 3.1.1.17). Catalysed by gluconolactonase: HOP40_14300.
D-Gluconic acid <=> 6-Phospho-D-gluconate. ATP + D-Gluconic acid <=> ADP + 6-Phospho-D-gluconate (R01737, EC 2.7.1.12). Catalysed by gluconokinase: HOP40_23725.
D-Glucose 6-phosphate <=> D-Fructose 6-phosphate (R00771, EC 5.3.1.9). Catalysed by glucose-6-phosphate isomerase: pgi, HOP40_24235.
D-Glucose 6-phosphate <=> 1D-myo-Inositol 3-phosphate (R07324, EC 5.5.1.4). Catalysed by myo-inositol-1-phosphate synthase: HOP40_00705, HOP40_09550.
1D-myo-Inositol 3-phosphate <=> myo-Inositol. 1D-myo-Inositol 3-phosphate + H2O <=> myo-Inositol + Orthophosphate (R01187, EC 3.1.3.25). Catalysed by myo-inositol-1(or 4)-monophosphatase: HOP40_08265, HOP40_11550, HOP40_28750.
myo-Inositol <=> 2,4,6/3,5-Pentahydroxycyclohexanone. myo-Inositol + NAD+ <=> 2,4,6/3,5-Pentahydroxycyclohexanone + NADH + H+ (R01183, EC 1.1.1.18). Catalysed by myo-inositol 2-dehydrogenase / D-chiro-inositol 1-dehydrogenase: HOP40_25535, HOP40_29260.
Starch <=> D-Glucose 1-phosphate. Starch + Orthophosphate <=> Amylose + D-Glucose 1-phosphate (R02111, EC 2.4.1.1). Catalysed by glycogen phosphorylase: glgP (HOP40_14725); 4-alpha-glucanotransferase: HOP40_05230.
Starch <=> Maltose + Dextrin. Starch <=> Dextrin + Maltose (R02112, EC 3.2.1.1). Catalysed by maltose alpha-D-glucosyltransferase / alpha-amylase: treS (HOP40_14710).
Maltodextrin <=> Maltose. Maltodextrin + H2O <=> Maltose (R11262, EC 3.2.1.1). Catalysed by maltose alpha-D-glucosyltransferase / alpha-amylase: treS.
alpha,alpha-Trehalose <=> D-Glucose. alpha,alpha-Trehalose + Orthophosphate <=> D-Glucose + beta-D-Glucose 1-phosphate (R02727, EC 2.4.1.64). Catalysed by alpha,alpha-trehalose phosphorylase: HOP40_17845, HOP40_25595.
L-Homoserine <=> O-Succinyl-L-homoserine. Succinyl-CoA + L-Homoserine <=> CoA + O-Succinyl-L-homoserine (R01777, EC 2.3.1.46). Catalysed by homoserine O-acetyltransferase/O-succinyltransferase: HOP40_16830, HOP40_17790, HOP40_33395.
O-Succinyl-L-homoserine <=> Succinate + L-Cystathionine. O-Succinyl-L-homoserine + L-Cysteine <=> L-Cystathionine + Succinate (R03260, EC 2.5.1.48). Catalysed by cystathionine gamma-synthase: HOP40_03565.
Succinate <=> Succinyl-CoA. ATP + Succinate + CoA <=> ADP + Orthophosphate + Succinyl-CoA (R00405, EC 6.2.1.5). Catalysed by succinyl-CoA synthetase alpha subunit: sucD (HOP40_12590); succinyl-CoA synthetase beta subunit: sucC (HOP40_12585).
Succinate <=> Fumarate. Quinone + Succinate <=> Hydroquinone + Fumarate (R02164, EC 1.3.5.1). Catalysed by succinate dehydrogenase flavoprotein subunit: HOP40_17265, HOP40_17280; succinate dehydrogenase iron-sulfur subunit: HOP40_17270, HOP40_17285; succinate dehydrogenase cytochrome b subunit: HOP40_17260.
L-Threonine <=> Glycine. L-Threonine <=> Glycine + Acetaldehyde (R00751, EC 4.1.2.48). Catalysed by threonine aldolase: HOP40_05735.
L-Threonine <=> 2-Oxobutanoate. L-Threonine <=> 2-Oxobutanoate + Ammonia (R00996, EC 4.3.1.19). Catalysed by threonine dehydratase: HOP40_00740, HOP40_03550, ilvA.
gamma-Carotene <=> Chlorobactene. gamma-Carotene + 2 Acceptor <=> Chlorobactene + 2 Reduced acceptor (R07541, EC 1.3.99.39). Catalysed by carotenoid phi-ring synthase / carotenoid chi-ring synthase: HOP40_24745.
beta-Citronellol <=> (R)-(+)-Citronellal. beta-Citronellol + NAD+ <=> (R)-(+)-Citronellal + NADH + H+ (R10125, EC 1.1.1.-). Catalysed by citronellol/citronellal dehydrogenase: HOP40_06090.
Penicillin <=> Penicilloic acid. Penicillin + H2O <=> Penicilloic acid (R06363, EC 3.5.2.6). Catalysed by beta-lactamase class A: bla (HOP40_04095).
Fe-coproporphyrin III <=> Coproporphyrin III. Fe-coproporphyrin III + 2 H+ <=> Coproporphyrin III + Fe2+ (R11329, EC 4.99.1.9). Catalysed by protoporphyrin/coproporphyrin ferrochelatase: HOP40_24570.
Aminofructose 6-phosphate <=> Iminoerythrose 4-phosphate. Aminofructose 6-phosphate + D-Ribose 5-phosphate <=> Iminoerythrose 4-phosphate + Sedoheptulose 7-phosphate (R06590, EC 2.2.1.1). Catalysed by transketolase: HOP40_24245.
Cadaverine <=> 5-Aminopentanal. Cadaverine + H2O + Oxygen <=> 5-Aminopentanal + Ammonia + Hydrogen peroxide (R06740, EC 1.4.3.21). Catalysed by primary-amine oxidase: HOP40_26995, HOP40_28235, HOP40_28680, HOP40_32225.
AMP <=> ADP. ATP + AMP <=> 2 ADP (R00127, EC 2.7.4.3). Catalysed by adenylate kinase: HOP40_12250.
IMP <=> 1-(5'-Phosphoribosyl)-5-formamido-4-imidazolecarboxamide. IMP + H2O <=> 1-(5'-Phosphoribosyl)-5-formamido-4-imidazolecarboxamide (R01127, EC 3.5.4.10). Catalysed by phosphoribosylaminoimidazolecarboxamide formyltransferase / IMP cyclohydrolase: purH (HOP40_12610).
IMP <=> Xanthosine 5'-phosphate. IMP + NAD+ + H2O <=> Xanthosine 5'-phosphate + NADH + H+ (R01130, EC 1.1.1.205). Catalysed by IMP dehydrogenase: guaB (HOP40_12505), HOP40_12510.
Xanthosine 5'-phosphate <=> Xanthine. Xanthosine 5'-phosphate + Diphosphate <=> Xanthine + 5-Phospho-alpha-D-ribose 1-diphosphate (R02142, EC 2.4.2.8). Catalysed by hypoxanthine phosphoribosyltransferase: hpt (HOP40_08150).
Xanthosine 5'-phosphate <=> Xanthosine. Xanthosine 5'-phosphate + H2O <=> Xanthosine + Orthophosphate (R02719, EC 3.1.3.5). Catalysed by 5'-nucleotidase: HOP40_19195; 5'/3'-nucleotidase: HOP40_08225, HOP40_26190.
Xanthosine <=> Xanthine. Xanthosine + Orthophosphate <=> Xanthine + alpha-D-Ribose 1-phosphate (R02297, EC 2.4.2.1). Catalysed by purine-nucleoside phosphorylase: HOP40_12905.
Sulfate <=> Adenylyl sulfate. ATP + Sulfate <=> Diphosphate + Adenylyl sulfate (R00529, EC 2.7.7.4). Catalysed by sulfate adenylyltransferase subunit 1: HOP40_16560; sulfate adenylyltransferase subunit 2: HOP40_16565.
L-Asparagine <=> L-Aspartate. ATP + L-Aspartate + L-Glutamine + H2O <=> AMP + Diphosphate + L-Asparagine + L-Glutamate (R00578, EC 6.3.5.4). Catalysed by asparagine synthase (glutamine-hydrolysing): asnB (HOP40_06195), asnB (HOP40_15395), HOP40_15715, asnB (HOP40_18915).
Ethanol <=> Acetaldehyde. Ethanol + NADP+ <=> Acetaldehyde + NADPH + H+ (R00746, EC 1.1.1.2). Catalysed by alcohol dehydrogenase (NADP+): HOP40_19185.
Ethanol <=> Acetaldehyde. Ethanol + NAD+ <=> Acetaldehyde + NADH + H+ (R00754, EC 1.1.1.1). Catalysed by S-(hydroxymethyl)glutathione dehydrogenase / alcohol dehydrogenase: HOP40_32725; alcohol dehydrogenase, propanol-preferring: HOP40_15880.
5-Phosphoribosylamine <=> 5-Phospho-alpha-D-ribose 1-diphosphate. 5-Phosphoribosylamine + Diphosphate + L-Glutamate <=> L-Glutamine + 5-Phospho-alpha-D-ribose 1-diphosphate + H2O (R01072, EC 2.4.2.14). Catalysed by amidophosphoribosyltransferase: HOP40_05645.
L-Leucine <=> 4-Methyl-2-oxopentanoate. L-Leucine + 2-Oxoglutarate <=> 4-Methyl-2-oxopentanoate + L-Glutamate (R01090, EC 2.6.1.42). Catalysed by branched-chain amino acid aminotransferase: HOP40_07850, HOP40_18860, HOP40_32090.
Butanoyl-CoA <=> Crotonoyl-CoA. Butanoyl-CoA + FAD <=> FADH2 + Crotonoyl-CoA (R01175, EC 1.3.3.6, 1.3.8.7). Catalysed by acyl-CoA oxidase: HOP40_08390; acyl-CoA dehydrogenase: HOP40_00210, HOP40_09865, HOP40_10890, HOP40_15940, HOP40_16270, HOP40_21535, HOP40_22615, HOP40_23245, HOP40_24690, HOP40_30975, HOP40_31655, HOP40_32345, HOP40_33220, HOP40_33320.
alpha-D-Glucose <=> beta-D-Glucose (R01602, EC 5.1.3.3). Catalysed by aldose 1-epimerase: HOP40_08220, HOP40_22390.
beta-D-Glucose <=> beta-D-Glucose 6-phosphate. ATP + beta-D-Glucose <=> ADP + beta-D-Glucose 6-phosphate (R01600, EC 2.7.1.2). Catalysed by glucokinase: HOP40_30535, HOP40_33500.
beta-D-Glucose <=> beta-D-Glucose 6-phosphate. Polyphosphate + beta-D-Glucose <=> Polyphosphate + beta-D-Glucose 6-phosphate (R02187, EC 2.7.1.63). Catalysed by polyphosphate glucokinase: HOP40_19045.
alpha-D-Glucose <=> alpha-D-Glucose 6-phosphate. ATP + alpha-D-Glucose <=> ADP + alpha-D-Glucose 6-phosphate (R01786, EC 2.7.1.2). Catalysed by glucokinase: HOP40_30535, HOP40_33500.
(S)-3-Hydroxybutanoyl-CoA <=> Acetoacetyl-CoA. (S)-3-Hydroxybutanoyl-CoA + NAD+ <=> Acetoacetyl-CoA + NADH + H+ (R01975, EC 1.1.1.35). Catalysed by 3-hydroxyacyl-CoA dehydrogenase / enoyl-CoA hydratase / 3-hydroxybutyryl-CoA epimerase: HOP40_04560.
alpha-D-Glucose <=> alpha-D-Glucose 6-phosphate. Polyphosphate + alpha-D-Glucose <=> Polyphosphate + alpha-D-Glucose 6-phosphate (R02189, EC 2.7.1.63). Catalysed by polyphosphate glucokinase: HOP40_19045.
N-Acetylornithine <=> N-Acetyl-L-glutamate 5-semialdehyde. N-Acetylornithine + 2-Oxoglutarate <=> N-Acetyl-L-glutamate 5-semialdehyde + L-Glutamate (R02283, EC 2.6.1.11). Catalysed by acetylornithine/N-succinyldiaminopimelate aminotransferase: HOP40_27715.
Prunasin <=> Mandelonitrile. Prunasin + H2O <=> Mandelonitrile + D-Glucose (R02558, EC 3.2.1.21). Catalysed by beta-glucosidase: HOP40_22690; beta-glucosidase: HOP40_24355.
Long-chain alcohol <=> Wax ester. Long-chain acyl-CoA + Long-chain alcohol <=> CoA + Wax ester (R13459, EC 2.3.1.75). Catalysed by wax synthase / diacylglycerol O-acyltransferase: HOP40_13755, HOP40_18685, HOP40_29730.
(R,R)-Butane-2,3-diol <=> (R)-Acetoin. (R,R)-Butane-2,3-diol + NAD+ <=> (R)-Acetoin + NADH + H+ (R02946, EC 1.1.1.4). Catalysed by (R,R)-butanediol dehydrogenase / meso-butanediol dehydrogenase / diacetyl reductase: HOP40_10340, HOP40_26360.
Prunasin <=> Amygdalin. Prunasin + D-Glucose <=> Amygdalin + H2O (R02985, EC 3.2.1.21). Catalysed by beta-glucosidase: HOP40_22690; beta-glucosidase: HOP40_24355.
(S)-3-Hydroxybutanoyl-CoA <=> Crotonoyl-CoA. (S)-3-Hydroxybutanoyl-CoA <=> Crotonoyl-CoA + H2O (R03026, EC 4.2.1.150, 4.2.1.17). Catalysed by enoyl-CoA hydratase: HOP40_11670, HOP40_14750, HOP40_33235, HOP40_33335; short-chain-enoyl-CoA hydratase: HOP40_05940; 3-hydroxyacyl-CoA dehydrogenase / enoyl-CoA hydratase / 3-hydroxybutyryl-CoA epimerase: HOP40_04560.
(S)-2-Methylbutanoyl-CoA <=> 2-Methylbut-2-enoyl-CoA. (S)-2-Methylbutanoyl-CoA + Acceptor <=> 2-Methylbut-2-enoyl-CoA + Reduced acceptor (R03172, EC 1.3.8.5, 1.3.8.7). Catalysed by acyl-CoA dehydrogenase: HOP40_00210, HOP40_09865, HOP40_10890, HOP40_15940, HOP40_16270, HOP40_21535, HOP40_22615, HOP40_23245, HOP40_24690, HOP40_30975, HOP40_31655, HOP40_32345, HOP40_33220, HOP40_33320; short-chain 2-methylacyl-CoA dehydrogenase: HOP40_08245.
Links (S)-2-Methylbutanoyl-CoA and CoA. (S)-2-Methylbutanoyl-CoA + Enzyme N6-(dihydrolipoyl)lysine <=> CoA + [Dihydrolipoyllysine-residue (2-methylpropanoyl)transferase] S-(2-methylbutanoyl)dihydrolipoyllysine (R03174, EC 2.3.1.168). Catalysed by 2-oxoisovalerate dehydrogenase E2 component (dihydrolipoyl transacylase): HOP40_09310.
(S,S)-Butane-2,3-diol <=> (S)-Acetoin. (S,S)-Butane-2,3-diol + NAD+ <=> (S)-Acetoin + NADH + H+ (R03707, EC 1.1.1.76). Catalysed by meso-butanediol dehydrogenase / (S,S)-butanediol dehydrogenase / diacetyl reductase: HOP40_31325.
5-Phosphoribosylamine <=> 5'-Phosphoribosylglycinamide. ATP + 5-Phosphoribosylamine + Glycine <=> ADP + Orthophosphate + 5'-Phosphoribosylglycinamide (R04144, EC 6.3.4.13). Catalysed by phosphoribosylamine---glycine ligase: purD (HOP40_05750).
5'-Phosphoribosylglycinamide <=> 5'-Phosphoribosyl-N-formylglycinamide. 10-Formyltetrahydrofolate + 5'-Phosphoribosylglycinamide <=> Tetrahydrofolate + 5'-Phosphoribosyl-N-formylglycinamide (R04325, EC 2.1.2.2). Catalysed by phosphoribosylglycinamide formyltransferase 1: HOP40_12605.
5'-Phosphoribosyl-N-formylglycinamide <=> 2-(Formamido)-N1-(5'-phosphoribosyl)acetamidine. ATP + 5'-Phosphoribosyl-N-formylglycinamide + L-Glutamine + H2O <=> ADP + Orthophosphate + 2-(Formamido)-N1-(5'-phosphoribosyl)acetamidine + L-Glutamate (R04463, EC 6.3.5.3). Catalysed by phosphoribosylformylglycinamidine synthase subunit PurS: purS (HOP40_05685); phosphoribosylformylglycinamidine synthase subunit PurQ / glutaminase: purQ; phosphoribosylformylglycinamidine synthase subunit PurL: purL (HOP40_05660).
2-(Formamido)-N1-(5'-phosphoribosyl)acetamidine <=> Aminoimidazole ribotide. ATP + 2-(Formamido)-N1-(5'-phosphoribosyl)acetamidine <=> ADP + Orthophosphate + Aminoimidazole ribotide (R04208, EC 6.3.3.1). Catalysed by phosphoribosylformylglycinamidine cyclo-ligase: HOP40_05640.
Aminoimidazole ribotide <=> 5-Carboxyamino-1-(5-phospho-D-ribosyl)imidazole. ATP + Aminoimidazole ribotide + HCO3- <=> ADP + Orthophosphate + 5-Carboxyamino-1-(5-phospho-D-ribosyl)imidazole (R07404, EC 6.3.4.18). Catalysed by 5-(carboxyamino)imidazole ribonucleotide synthase: HOP40_13480.
5-Carboxyamino-1-(5-phospho-D-ribosyl)imidazole <=> 1-(5-Phospho-D-ribosyl)-5-amino-4-imidazolecarboxylate (R07405, EC 5.4.99.18). Catalysed by 5-(carboxyamino)imidazole ribonucleotide mutase: purE (HOP40_13485).
1-(5-Phospho-D-ribosyl)-5-amino-4-imidazolecarboxylate <=> 1-(5'-Phosphoribosyl)-5-amino-4-(N-succinocarboxamide)-imidazole. ATP + 1-(5-Phospho-D-ribosyl)-5-amino-4-imidazolecarboxylate + L-Aspartate <=> ADP + Orthophosphate + 1-(5'-Phosphoribosyl)-5-amino-4-(N-succinocarboxamide)-imidazole (R04591, EC 6.3.2.6). Catalysed by phosphoribosylaminoimidazole-succinocarboxamide synthase: HOP40_05710.
1-(5'-Phosphoribosyl)-5-amino-4-(N-succinocarboxamide)-imidazole <=> 1-(5'-Phosphoribosyl)-5-amino-4-imidazolecarboxamide. 1-(5'-Phosphoribosyl)-5-amino-4-(N-succinocarboxamide)-imidazole <=> Fumarate + 1-(5'-Phosphoribosyl)-5-amino-4-imidazolecarboxamide (R04559, EC 4.3.2.2). Catalysed by adenylosuccinate lyase: HOP40_05715.
1-(5'-Phosphoribosyl)-5-amino-4-imidazolecarboxamide <=> 1-(5'-Phosphoribosyl)-5-formamido-4-imidazolecarboxamide. 10-Formyltetrahydrofolate + 1-(5'-Phosphoribosyl)-5-amino-4-imidazolecarboxamide <=> Tetrahydrofolate + 1-(5'-Phosphoribosyl)-5-formamido-4-imidazolecarboxamide (R04560, EC 2.1.2.3). Catalysed by phosphoribosylaminoimidazolecarboxamide formyltransferase / IMP cyclohydrolase: purH.
(2S,3S)-3-Hydroxy-2-methylbutanoyl-CoA <=> 2-Methylacetoacetyl-CoA. (2S,3S)-3-Hydroxy-2-methylbutanoyl-CoA + NAD+ <=> 2-Methylacetoacetyl-CoA + NADH + H+ (R04203, EC 1.1.1.178, 1.1.1.35). Catalysed by 3-hydroxyacyl-CoA dehydrogenase / enoyl-CoA hydratase / 3-hydroxybutyryl-CoA epimerase: HOP40_04560; 3-hydroxyacyl-CoA dehydrogenase / 3-hydroxy-2-methylbutyryl-CoA dehydrogenase: HOP40_05980.
(2S,3S)-3-Hydroxy-2-methylbutanoyl-CoA <=> 2-Methylbut-2-enoyl-CoA. (2S,3S)-3-Hydroxy-2-methylbutanoyl-CoA <=> 2-Methylbut-2-enoyl-CoA + H2O (R04204, EC 4.2.1.17). Catalysed by enoyl-CoA hydratase: HOP40_11670, HOP40_14750, HOP40_33235, HOP40_33335; 3-hydroxyacyl-CoA dehydrogenase / enoyl-CoA hydratase / 3-hydroxybutyryl-CoA epimerase: HOP40_04560.
2-Octaprenyl-6-methoxy-1,4-benzoquinone <=> 2-Octaprenyl-3-methyl-6-methoxy-1,4-benzoquinone. 2-Octaprenyl-6-methoxy-1,4-benzoquinone + S-Adenosyl-L-methionine <=> 2-Octaprenyl-3-methyl-6-methoxy-1,4-benzoquinone + S-Adenosyl-L-homocysteine (R04990). Catalysed by demethylmenaquinone methyltransferase / 2-methoxy-6-polyprenyl-1,4-benzoquinol methylase: HOP40_11565.
Ethanol <=> Acetaldehyde. Ethanol + 2 Ferricytochrome c <=> 2 Ferrocytochrome c + Acetaldehyde + 2 H+ (R05198, EC 1.1.2.8). Catalysed by alcohol dehydrogenase (cytochrome c): HOP40_27960.
2-Octaprenyl-3-methyl-5-hydroxy-6-methoxy-1,4-benzoquinone <=> Ubiquinone-8. 2-Octaprenyl-3-methyl-5-hydroxy-6-methoxy-1,4-benzoquinone + S-Adenosyl-L-methionine <=> Ubiquinone-8 + S-Adenosyl-L-homocysteine (R05614, EC 2.1.1.64). Catalysed by 2-polyprenyl-6-hydroxyphenyl methylase / 3-demethylubiquinone-9 3-methyltransferase: HOP40_22375.
Butanoyl-CoA <=> Crotonoyl-CoA. Butanoyl-CoA + NADP+ <=> Crotonoyl-CoA + NADPH + H+ (R09738, EC 1.3.1.86). Catalysed by crotonyl-CoA reductase: ccrA (HOP40_14625).
dTDP-6-deoxy-beta-L-talose <=> dTDP-L-rhamnose (R10279, EC 5.1.3.25). Catalysed by dTDP-L-rhamnose 4-epimerase: HOP40_04015.
meso-2,3-Butanediol <=> (S)-Acetoin. meso-2,3-Butanediol + NAD+ <=> (S)-Acetoin + NADH + H+ (R10504, EC 1.1.1.-). Catalysed by (R,R)-butanediol dehydrogenase / meso-butanediol dehydrogenase / diacetyl reductase: HOP40_10340, HOP40_26360.
meso-2,3-Butanediol <=> (R)-Acetoin. meso-2,3-Butanediol + NAD+ <=> (R)-Acetoin + NADH + H+ (R10505, EC 1.1.1.-). Catalysed by meso-butanediol dehydrogenase / (S,S)-butanediol dehydrogenase / diacetyl reductase: HOP40_31325.
Very-long-chain acyl-CoA <=> Very-long-chain alpha-carboxyacyl-CoA. ATP + Very-long-chain acyl-CoA + HCO3- <=> ADP + Orthophosphate + Very-long-chain alpha-carboxyacyl-CoA (R13256, EC 6.4.1.-). Catalysed by acetyl-CoA/propionyl-CoA/long-chain acyl-CoA carboxylase, biotin carboxylase, biotin carboxyl carrier protein: HOP40_05955, HOP40_12970; propionyl-CoA/long-chain acyl-CoA carboxylase carboxyl transferase subunit: HOP40_13040; acyl-CoA carboxylase epsilon subunit: HOP40_13035.
Bilirubin <=> Biliverdin. Bilirubin + Oxidised coenzyme F420-(gamma-Glu)n <=> Biliverdin + Reduced coenzyme F420-(gamma-Glu)n (R12481, EC 1.3.98.-). Catalysed by F420H(2)-dependent biliverdin reductase: HOP40_01430.
Links Very-long-chain acyl-[acyl-carrier protein] and Very-long-chain trans-2-enoyl-[acyl-carrier protein]. Very-long-chain acyl-[acyl-carrier protein] + NAD+ <=> Very-long-chain trans-2-enoyl-[acyl-carrier protein] + NADH + H+ (R13265, EC 1.3.1.118). Catalysed by meromycolic acid enoyl-[acyl-carrier protein] reductase: fabI.
UDP-glucose <=> D-Glucose 1-phosphate. UTP + D-Glucose 1-phosphate <=> Diphosphate + UDP-glucose (R00289, EC 2.7.7.9). Catalysed by UTP--glucose-1-phosphate uridylyltransferase: HOP40_03985.
UDP-glucose <=> Amylose. UDP-glucose + Amylose <=> UDP + Amylose (R00292, EC 2.4.1.11). Catalysed by glycogen synthase: HOP40_00670, HOP40_14825.
D-Fructose <=> D-Fructose 6-phosphate. ATP + D-Fructose <=> ADP + D-Fructose 6-phosphate (R00760, EC 2.7.1.4). Catalysed by fructokinase: HOP40_00155.
Sucrose <=> D-Fructose. Sucrose + H2O <=> D-Fructose + D-Glucose (R00801, EC 3.2.1.20). Catalysed by alpha-glucosidase: HOP40_22975, HOP40_34640.
UDP-glucose <=> alpha,alpha'-Trehalose 6-phosphate. UDP-glucose + alpha-D-Glucose 6-phosphate <=> UDP + alpha,alpha'-Trehalose 6-phosphate (R02737, EC 2.4.1.15). Catalysed by trehalose 6-phosphate synthase: HOP40_09770.
alpha,alpha'-Trehalose 6-phosphate <=> alpha,alpha-Trehalose. alpha,alpha'-Trehalose 6-phosphate + H2O <=> alpha,alpha-Trehalose + Orthophosphate (R02778, EC 3.1.3.12). Catalysed by trehalose 6-phosphate phosphatase: otsB (HOP40_09765).
(S)-3-Methyl-2-oxopentanoic acid + Enzyme N6-(lipoyl)lysine <=> [Dihydrolipoyllysine-residue (2-methylpropanoyl)transferase] S-(2-methylbutanoyl)dihydrolipoyllysine + CO2 (R04225, EC 1.2.4.4). Catalysed by 2-oxoisovalerate dehydrogenase E1 component subunit alpha: HOP40_09320; 2-oxoisovalerate dehydrogenase E1 component subunit beta: HOP40_09315.
Prephytoene diphosphate <=> all-trans-Phytoene + Diphosphate (R07270, EC 2.5.1.32). Catalysed by 15-cis-phytoene synthase: HOP40_30480.
Enzyme N6-(dihydrolipoyl)lysine + NAD+ <=> Enzyme N6-(lipoyl)lysine + NADH + H+ (R07618, EC 1.8.1.4). Catalysed by dihydrolipoyl dehydrogenase: lpdA.
Long-chain acyl-[acyl-carrier protein] + NAD+ <=> Long-chain trans-2-enoyl-[acyl-carrier protein] + NADH + H+ (R13261, EC 1.3.1.118). Catalysed by meromycolic acid enoyl-[acyl-carrier protein] reductase: fabI.

Other genes on the map:
HOP40_09440: nitric oxide synthase oxygenase [K00491; EC 1.14.14.47]
HOP40_18090: phosphate kinase [K01006; EC 2.7.9.1]
HOP40_24145: pyruvate, phosphate dikinase [K01006; EC 2.7.9.1]
HOP40_26860: pyruvate, phosphate dikinase [K01006; EC 2.7.9.1]
HOP40_28575: pyruvate, phosphate dikinase [K01006; EC 2.7.9.1]
HOP40_19215: lysine N(6)-hydroxylase/L-ornithine N(5)-oxygenase family protein [K10531; EC 1.14.13.195, 1.14.13.196]

Modules complete in this genome:
Valine/isoleucine biosynthesis, pyruvate => valine / 2-oxobutanoate => isoleucine (M00019)
C10-C20 isoprenoid biosynthesis, bacteria (M00364)
C10-C20 isoprenoid biosynthesis, archaea (M00365)
Histidine biosynthesis, PRPP => histidine (M00026)
Pantothenate biosynthesis, valine/L-aspartate => pantothenate (M00119)
Threonine biosynthesis, aspartate => homoserine => threonine (M00018)
C5 isoprenoid biosynthesis, non-mevalonate pathway (M00096)
Lycopene biosynthesis, geranylgeranyl-PP => lycopene (M00097)
Leucine biosynthesis, 2-oxoisovalerate => 2-oxoisocaproate (M00432)
Siroheme biosynthesis, glutamyl-tRNA => siroheme (M00846)
